Propanoate metabolism - Yersinia pestis Shasta
KEGG pathway ypv00640
Organism: Yersinia pestis Shasta (Prokaryotes > Bacteria > Enterobacteria > Yersinia)
Projected from a reference pathway through KEGG orthologs, so not all of it need apply to this organism.
Class: Metabolism > Carbohydrate metabolism

## Reactions
  Propenoyl-CoA <=> 3-Hydroxypropionyl-CoA. 3-Hydroxypropionyl-CoA <=> Propenoyl-CoA + H2O (R03045, EC 4.2.1.17). Catalysed by 3-hydroxyacyl-CoA dehydrogenase / enoyl-CoA hydratase / 3-hydroxybutyryl-CoA epimerase: fadJ (BZ15_778); 3-hydroxyacyl-CoA dehydrogenase / enoyl-CoA hydratase / 3-hydroxybutyryl-CoA epimerase / enoyl-CoA isomerase: fadB (BZ15_3950).
  3-Oxopropanoate => Acetyl-CoA. 3-Oxopropanoate + CoA + NAD+ <=> Acetyl-CoA + CO2 + NADH + H+ (R00705, EC 1.2.1.18, 1.2.1.27). Catalysed by malonate-semialdehyde dehydrogenase (acetylating) / methylmalonate-semialdehyde dehydrogenase: mmsA (BZ15_961).
  3-Oxopropanoate => Acetyl-CoA. 3-Oxopropanoate + CoA + NADP+ <=> Acetyl-CoA + CO2 + NADPH + H+ (R00706, EC 1.2.1.18). Catalysed by malonate-semialdehyde dehydrogenase (acetylating) / methylmalonate-semialdehyde dehydrogenase: mmsA.
  (Z)-But-2-ene-1,2,3-tricarboxylate <=> (2S,3R)-3-Hydroxybutane-1,2,3-tricarboxylate. (2S,3R)-3-Hydroxybutane-1,2,3-tricarboxylate <=> (Z)-But-2-ene-1,2,3-tricarboxylate + H2O (R04425, EC 4.2.1.99). Catalysed by aconitate hydratase 2 / 2-methylisocitrate dehydratase: acnB (BZ15_107); aconitate hydratase A / 2-methylisocitrate dehydratase: acnA (BZ15_1319).
  (2S,3R)-3-Hydroxybutane-1,2,3-tricarboxylate <=> Succinate. (2S,3R)-3-Hydroxybutane-1,2,3-tricarboxylate <=> Pyruvate + Succinate (R00409, EC 4.1.3.30). Catalysed by isocitrate/methylisocitrate lyase: aceA (BZ15_4010).
  Propanoyl-CoA <=> Propionyladenylate. Propionyladenylate + CoA <=> AMP + Propanoyl-CoA (R00926, EC 6.2.1.1). Catalysed by acetyl-CoA synthetase: acs (BZ15_3318).
  Propionyladenylate <=> Propanoate. ATP + Propanoate <=> Diphosphate + Propionyladenylate (R01354, EC 6.2.1.1). Catalysed by acetyl-CoA synthetase: acs.
  Propanoyl phosphate <=> Propanoyl-CoA. Propanoyl-CoA + Orthophosphate <=> Propanoyl phosphate + CoA (R00921, EC 2.3.1.8). Catalysed by phosphate acetyltransferase: pta (BZ15_972).
  2-Oxobutanoate <=> Propanoyl-CoA. 2-Oxobutanoate + CoA <=> Propanoyl-CoA + Formate (R06987, EC 2.3.1.54). Catalysed by formate C-acetyltransferase: pflB (BZ15_2170).
  Enzyme N6-(dihydrolipoyl)lysine => Enzyme N6-(lipoyl)lysine. Enzyme N6-(dihydrolipoyl)lysine + NAD+ <=> Enzyme N6-(lipoyl)lysine + NADH + H+ (R07618, EC 1.8.1.4). Catalysed by dihydrolipoyl dehydrogenase: lpdA (BZ15_105), BZ15_3788.
  Propanoate <=> Propanoyl phosphate. ATP + Propanoate <=> ADP + Propanoyl phosphate (R01353, EC 2.7.2.1). Catalysed by acetate kinase: ackA (BZ15_973).
  Propenoyl-CoA => Propanoyl-CoA. Propanoyl-CoA + NADP+ <=> Propenoyl-CoA + NADPH + H+ (R00919, EC 1.3.1.-). Catalysed by acrylyl-CoA reductase (NADPH): BZ15_4107.
  beta-Alanine <=> 3-Oxopropanoate. beta-Alanine + 2-Oxoglutarate <=> 3-Oxopropanoate + L-Glutamate (R00908, EC 2.6.1.19). Catalysed by 4-aminobutyrate aminotransferase: gabT (BZ15_686).
  Acetyl-CoA => Malonyl-CoA. ATP + Acetyl-CoA + HCO3- <=> ADP + Orthophosphate + Malonyl-CoA (R00742, EC 6.4.1.2). Catalysed by acetyl-CoA carboxylase, biotin carboxylase subunit: accC (BZ15_4102); acetyl-CoA carboxylase carboxyl transferase subunit alpha: accA (BZ15_2510); acetyl-CoA carboxylase carboxyl transferase subunit beta: accD (BZ15_757); acetyl-CoA carboxylase biotin carboxyl carrier protein: accB (BZ15_4103).
  (S)-Methylmalonate semialdehyde => Propanoyl-CoA. (S)-Methylmalonate semialdehyde + CoA + NAD+ <=> Propanoyl-CoA + CO2 + NADH + H+ (R00935, EC 1.2.1.27). Catalysed by malonate-semialdehyde dehydrogenase (acetylating) / methylmalonate-semialdehyde dehydrogenase: mmsA.
  Succinate <=> Succinyl-CoA. ATP + Succinate + CoA <=> ADP + Orthophosphate + Succinyl-CoA (R00405, EC 6.2.1.5). Catalysed by succinyl-CoA synthetase alpha subunit: sucD (BZ15_2447); succinyl-CoA synthetase beta subunit: sucC (BZ15_2448).
  Glycerone phosphate => Methylglyoxal. Glycerone phosphate <=> Methylglyoxal + Orthophosphate (R01016, EC 4.2.3.3). Catalysed by methylglyoxal synthase: mgsA (BZ15_2113).
  Methylglyoxal => Hydroxyacetone. Methylglyoxal + NADPH + H+ <=> Hydroxyacetone + NADP+ (R02528, EC 1.1.1.-). Catalysed by NADP-dependent alcohol dehydrogenase: yqhD (BZ15_2898).
